Sulfur metabolism - Listeria monocytogenes L99 (serotype 4a)
KEGG pathway lml00920
Organism: Listeria monocytogenes L99 (serotype 4a) (Prokaryotes > Bacteria > Bacilli > Listeria)
The steps and any description are KEGG's general ones. This genome's genes are matched to them by orthology.
Class: Metabolism > Energy metabolism

Sulfur is an essential element for life and the metabolism of organic sulfur compounds plays an important role in the global sulfur cycle. Sulfur occurs in various oxidation states ranging from +6 in sulfate to -2 in sulfide (H2S). Sulfate reduction can occur in both an energy consuming assimilatory pathway and an energy producing dissimilatory pathway. The assimilatory pathway, which is found in a wide range of organisms, produces reduced sulfur compounds for the biosynthesis of S-containing amino acids and does not lead to direct excretion of sulfide. In the dissimilatory pathway, which is restricted to obligatory anaerobic bacterial and archaeal lineages, sulfate (or sulfur) is the terminal electron acceptor of the respiratory chain producing large quantities of inorganic sulfide. Both pathways start from the activation of sulfate by reaction with ATP to form adenylyl sulfate (APS). In the assimilatory pathway APS is converted to 3'-phosphoadenylyl sulfate (PAPS) and then reduced to sulfite, and sulfite is further reduced to sulfide by the assimilatory sulfite reductase. In the dissimilatory pathway APS is directly reduced to sulfite, and sulfite is further reduced to sulfide by the dissimilatory sulfite reductase. The capacity for oxidation of sulfur is quite widespread among bacteria and archaea, comprising phototrophs and chemolithoautotrophs. The SOX (sulfur-oxidation) system is a well-known sulfur oxidation pathway and is found in both photosynthetic and non-photosynthetic sulfur-oxidizing bacteria. Green sulfur bacteria and purple sulfur bacteria carry out anoxygenic photosynthesis with reduced sulfur compounds such as sulfide and elemental sulfur, as well as thiosulfate (in some species with the SOX system), as the electron donor for photoautotrophic growth. In some chemolithoautotrophic sulfur oxidizers (such as Thiobacillus denitrificans), it has been suggested that dissimilatory sulfur reduction enzymes operate in the reverse direction, forming a sulfur oxidation pathway from sulfite to APS and then to sulfate.

Cysteine biosynthesis, serine => cysteine (module M00021, complete in this genome):
(1) L-Serine => O-Acetyl-L-serine. L-Serine + Acetyl-CoA <=> O-Acetyl-L-serine + CoA (R00586, EC 2.3.1.30). Catalysed by serine O-acetyltransferase: cysE (lmo4a_0254).
(2) O-Acetyl-L-serine + Hydrogen sulfide => L-Cysteine. O-Acetyl-L-serine + Hydrogen sulfide <=> L-Cysteine + Acetate (R00897, EC 2.5.1.47). Catalysed by cysteine synthase: cysK (lmo4a_0239).

Further reactions:
  3'-Phosphoadenylyl sulfate => Adenylyl sulfate. 3'-Phosphoadenylyl sulfate + H2O <=> Adenylyl sulfate + Orthophosphate (R00508, EC 3.1.3.7). Catalysed by bifunctional oligoribonuclease and PAP phosphatase NrnA: lmo4a_1631.
  O-Succinyl-L-homoserine + Hydrogen sulfide => Succinate + L-Homocysteine. O-Succinyl-L-homoserine + Hydrogen sulfide <=> L-Homocysteine + Succinate (R01288, EC 2.5.1.48). Catalysed by cystathionine gamma-synthase: metC-2 (lmo4a_1737).
  L-Homoserine => O-Succinyl-L-homoserine. Succinyl-CoA + L-Homoserine <=> CoA + O-Succinyl-L-homoserine (R01777, EC 2.3.1.46). Catalysed by homoserine O-acetyltransferase/O-succinyltransferase: metX (lmo4a_0610).
  Alkanesulfonate => Sulfite. Alkanesulfonate + Reduced FMN + Oxygen <=> Aldehyde + FMN + Sulfite + H2O (R07210, EC 1.14.14.5). Catalysed by FMN reductase: lmo4a_2348.
  Methanesulfonic acid => Sulfite. Methanesulfonic acid + Reduced FMN + Oxygen <=> FMN + Sulfite + H2O + Formaldehyde (R10206, EC 1.14.14.34, 1.14.14.5). Catalysed by FMN reductase: lmo4a_2348.

Compounds on the reference map, across all species:
Acetate; Succinate; 3'-Phosphoadenylyl sulfate; Adenosine 3',5'-bisphosphate; Sulfate; L-Serine; Acetaldehyde; Sulfur; Sulfite; L-Cysteine; L-Homocysteine; Adenylyl sulfate; Taurine; L-Homoserine; Hydrogen sulfide; Thiosulfate; Methanethiol; Dimethyl sulfide; O-Acetyl-L-serine; O-Succinyl-L-homoserine; Trithionate; Tetrathionate; 2-(Methylthio)ethanesulfonate; S,S-Dimethyl-beta-propiothetin; 3-(Methylthio)propanoate; Dimethyl sulfone; Dimethyl sulfoxide; Methanesulfonic acid; Alkanesulfonate; S-Sulfanylglutathione; Polysulfide; 3-(Methylthio)propanoyl-CoA; 3-(Methylthio)acryloyl-CoA

Modules complete in this genome:
  Cysteine biosynthesis, serine => cysteine (M00021)
